One subsystem of 28037.212 (emmamglass/ProbioticsAndWomensHealth), a genome-scale metabolic model of Streptococcus mitis: 8 reactions and 6 genes.
The model file names no subsystems; reactions are grouped by the subsystem or pathway that their identifiers have in BiGG, VMH, KEGG or MetaCyc, so a group may be only a fragment of its pathway.
Identifiers like std:SPPN_10495 are KEGG genes, often of other species, which seem to stand in for this genome's matching genes.

- (2-Naphthyl)methanol + NAD ⇌ 2-Naphthaldehyde + NADH + H+ in the cytosol. Alcohol:Nad+ Oxidoreductase (EC 1.1.1.1), encoded by std:SPPN_10495 or sgw:D7D53_08255 or smb:smi_0275 or spng:HMPREF1038_02167 or ene:ENT_01630.
- 1-Naphthalenemethanol + NAD ⇌ 1-Naphthaldehyde + NADH + H+ in the cytosol. 1-Hydroxymethylnaphthalene:Nad+ Oxidoreductase (EC 1.1.1.1), encoded by std:SPPN_10495 or sgw:D7D53_08255 or smb:smi_0275 or spng:HMPREF1038_02167 or ene:ENT_01630.
- 2-Methylnaphthalene + NADH + O2 + H+ → cis-1,2-Dihydroxy-1,2-dihydro-7-methylnaphthalene + NAD in the cytosol. naphthalene,NADH:oxygen oxidoreductase (1,2-hydroxylating) (EC 1.14.12.12), encoded by rmn:TK49_07925.
- 1-Methylnaphthalene + NADH + O2 + H+ → cis-1,2-Dihydroxy-1,2-dihydro-8-methylnaphthalene + NAD in the cytosol. naphthalene,NADH:oxygen oxidoreductase (1,2-hydroxylating) (EC 1.14.12.12), encoded by rmn:TK49_07925.
- NADH + O2 + H+ + (2-Naphthyl)methanol → cis-1,2-Dihydroxy-1,2-dihydro-7-hydroxymethylnaphthalene + NAD in the cytosol. naphthalene,NADH:oxygen oxidoreductase (1,2-hydroxylating) (EC 1.14.12.12), encoded by rmn:TK49_07925.
- SALC + NADPH + O2 + H+ → Gentisate + H2O + NADP in the cytosol. Salicylate,Nadph:Oxygen Oxidoreductase (5-Hydroxylating) (EC 1.14.13.-), encoded by rmn:TK49_07925.
- NADH + O2 + H+ + SALC → H2O + NAD + Gentisate in the cytosol. rxn07523 (EC 1.14.13.-, 1.14.13.172), encoded by rmn:TK49_07925.
- Naphthalene + NADH + O2 + H+ → cis-1,2-Dihydronaphthalene-1,2-diol + NAD in the cytosol. naphthalene,NADH:oxygen oxidoreductase (1,2-hydroxylating) (EC 1.14.12.12), encoded by rmn:TK49_07925.

Subsystem: Naphthalene degradation